One subsystem of 25571 (SBRG/Pseudomonas_putida_GEMs), a genome-scale metabolic model of an organism or community that the file does not name: 5 reactions and 4 genes.
The model file names no subsystems; reactions are grouped by the subsystem or pathway that their identifiers have in BiGG, VMH, KEGG or MetaCyc, so a group may be only a fragment of its pathway.

reaction | equation | compartment | EC | gene rule | PMID
Maltodextrin glucosidase  dextrin | Dextrin + 2 H2O => 2 D-Glucose | cytosol | - | mdxL | -
D sorbitol dehydrogenase | FAD + D-Sorbitol <=> FADH2 + L Sorbose | cytosol | 1.1.99.21 | - | -
Tartrate decarboxylase | H+ + L-tartrate => CO2 + (R)-Glycerate | cytosol | 4.1.1.73 | ycsA | -
2 hydroxy 3 oxopropionate reductase  NAD | (R)-Glycerate + NAD+ => 2 Hydroxy 3 oxopropanoate + H+ + NADH | cytosol | 1.1.1, 1.1.1.60 | 12633_03889 | -
Quercetin 2 3 dioxygenase | O2 + Quercetin => 2 Protocatechoylphloroglucinolcarboxylate + Carbon monoxide | cytosol | 1.13.11.24 | 12633_02565 | -

Genes: mdxL, ycsA, 12633_02565, 12633_03889

Subsystem: Carbohydrates and related molecules